A KEGG organism pathway
Organism: Lignipirellula cremea (Prokaryotes > Bacteria > Planctomycetota > Lignipirellula) (part 1 of 2)
Projected from a reference pathway through KEGG orthologs, so not all of it need apply to this organism.

[Reaction sequence 1]
1) beta-D-Glucose 6-phosphate <=> D-Glucono-1,5-lactone 6-phosphate. beta-D-Glucose 6-phosphate + NADP+ <=> D-Glucono-1,5-lactone 6-phosphate + NADPH + H+ (R02736, EC 1.1.1.363, 1.1.1.49). Catalysed by glucose-6-phosphate 1-dehydrogenase: zwf (Pla8534_41880). Alternatively: beta-D-Glucose 6-phosphate + NAD+ <=> D-Glucono-1,5-lactone 6-phosphate + NADH + H+ (R10907, EC 1.1.1.363). Catalysed by glucose-6-phosphate 1-dehydrogenase: zwf.
2) D-Glucono-1,5-lactone 6-phosphate <=> 6-Phospho-D-gluconate. D-Glucono-1,5-lactone 6-phosphate + H2O <=> 6-Phospho-D-gluconate (R02035, EC 3.1.1.31). Catalysed by 6-phosphogluconolactonase: pgl_2 (Pla8534_20880); 6-phosphogluconolactonase: pgl_1 (Pla8534_16520), pgl_3 (Pla8534_28610), pgl_4 (Pla8534_31870), pgl_5 (Pla8534_43760).
3) 6-Phospho-D-gluconate <=> D-Ribulose 5-phosphate. 6-Phospho-D-gluconate + NADP+ <=> D-Ribulose 5-phosphate + CO2 + NADPH + H+ (R01528, EC 1.1.1.44). Catalysed by 6-phosphogluconate dehydrogenase: gndA (Pla8534_38690). Alternatively: 6-Phospho-D-gluconate + NAD+ <=> D-Ribulose 5-phosphate + CO2 + NADH + H+ (R10221, EC 1.1.1.343). Catalysed by 6-phosphogluconate dehydrogenase: gndA.
4) D-Ribulose 5-phosphate <=> D-Xylulose 5-phosphate (R01529, EC 5.1.3.1). Catalysed by ribulose-phosphate 3-epimerase: rpe (Pla8534_41570).
5) From the product of step 3: D-Ribulose 5-phosphate <=> D-Ribose 5-phosphate. D-Ribose 5-phosphate <=> D-Ribulose 5-phosphate (R01056, EC 5.3.1.6). Catalysed by ribose 5-phosphate isomerase A: rpiA (Pla8534_20070).
6) D-Ribose 5-phosphate + D-Xylulose 5-phosphate <=> Sedoheptulose 7-phosphate + D-Glyceraldehyde 3-phosphate. Sedoheptulose 7-phosphate + D-Glyceraldehyde 3-phosphate <=> D-Ribose 5-phosphate + D-Xylulose 5-phosphate (R01641, EC 2.2.1.1). Catalysed by transketolase: tkt (Pla8534_05140), dxs_2 (Pla8534_69510), fas2 (Pla8534_69520).
7) Sedoheptulose 7-phosphate + D-Glyceraldehyde 3-phosphate <=> D-Erythrose 4-phosphate + D-Fructose 6-phosphate (R08575, EC 2.2.1.2). Catalysed by transaldolase: tal (Pla8534_21480).
8) D-Erythrose 4-phosphate + D-Xylulose 5-phosphate <=> D-Fructose 6-phosphate + D-Glyceraldehyde 3-phosphate. D-Fructose 6-phosphate + D-Glyceraldehyde 3-phosphate <=> D-Erythrose 4-phosphate + D-Xylulose 5-phosphate (R01067, EC 2.2.1.1). Catalysed by transketolase: tkt, dxs_2, fas2.
9) D-Fructose 6-phosphate <=> alpha-D-Glucose 6-phosphate. alpha-D-Glucose 6-phosphate <=> D-Fructose 6-phosphate (R13199, EC 5.3.1.9). Catalysed by glucose-6-phosphate isomerase: pgi (Pla8534_38790).
10) alpha-D-Glucose 6-phosphate <=> beta-D-Glucose 6-phosphate (R02739, EC 5.3.1.9). Catalysed by glucose-6-phosphate isomerase: pgi.

[Reaction sequence 2]
1) L-Aspartate <=> 4-Phospho-L-aspartate. ATP + L-Aspartate <=> ADP + 4-Phospho-L-aspartate (R00480, EC 2.7.2.4). Catalysed by aspartate kinase: lysC (Pla8534_10980).
2) 4-Phospho-L-aspartate <=> L-Aspartate 4-semialdehyde. L-Aspartate 4-semialdehyde + Orthophosphate + NADP+ <=> 4-Phospho-L-aspartate + NADPH + H+ (R02291, EC 1.2.1.11). Catalysed by aspartate-semialdehyde dehydrogenase: asd (Pla8534_58990).
3) L-Aspartate 4-semialdehyde <=> L-2,4-Diaminobutanoate. L-Glutamate + L-Aspartate 4-semialdehyde <=> 2-Oxoglutarate + L-2,4-Diaminobutanoate (R06977, EC 2.6.1.76). Catalysed by diaminobutyrate-2-oxoglutarate transaminase: ectB (Pla8534_45080).
4) L-2,4-Diaminobutanoate <=> N(gamma)-Acetyldiaminobutyrate. L-2,4-Diaminobutanoate + Acetyl-CoA <=> N(gamma)-Acetyldiaminobutyrate + CoA (R06978, EC 2.3.1.178). Catalysed by L-2,4-diaminobutyric acid acetyltransferase: ectA (Pla8534_45090).
5) N(gamma)-Acetyldiaminobutyrate <=> Ectoine. N(gamma)-Acetyldiaminobutyrate <=> H2O + Ectoine (R06979, EC 4.2.1.108). Catalysed by L-ectoine synthase: ectC (Pla8534_45070).

[Reaction sequence 3 (genes listed for only part of it)]
1) Oxaloacetate + Propanoyl-CoA <=> 2-Methylcitrate. 2-Methylcitrate + CoA <=> Propanoyl-CoA + Oxaloacetate + H2O (R00931, EC 2.3.3.5). Catalysed by 2-methylcitrate synthase: citZ (Pla8534_27200).
2) 2-Methylcitrate <=> 2-Methyl-trans-aconitate. Reaction R11263. No gene is listed for this step.
3) 2-Methyl-trans-aconitate <=> (Z)-But-2-ene-1,2,3-tricarboxylate. Reaction R11264. No gene is listed for this step.
* Alternative to steps 2-3: 2-Methylcitrate <=> (Z)-But-2-ene-1,2,3-tricarboxylate. 2-Methylcitrate <=> (Z)-But-2-ene-1,2,3-tricarboxylate + H2O (R04424, EC 4.2.1.79). Catalysed by 2-methylcitrate dehydratase: prpD (Pla8534_51700).
4) (Z)-But-2-ene-1,2,3-tricarboxylate <=> (2S,3R)-3-Hydroxybutane-1,2,3-tricarboxylate. (2S,3R)-3-Hydroxybutane-1,2,3-tricarboxylate <=> (Z)-But-2-ene-1,2,3-tricarboxylate + H2O (R04425, EC 4.2.1.99). Catalysed by aconitate hydratase A / 2-methylisocitrate dehydratase: acn (Pla8534_58380).
5) (2S,3R)-3-Hydroxybutane-1,2,3-tricarboxylate <=> Succinate. (2S,3R)-3-Hydroxybutane-1,2,3-tricarboxylate <=> Pyruvate + Succinate (R00409, EC 4.1.3.30). Catalysed by methylisocitrate lyase: prpB (Pla8534_12470).
6) Succinate <=> Fumarate. Quinone + Succinate <=> Hydroquinone + Fumarate (R02164, EC 1.3.5.1). Catalysed by succinate dehydrogenase flavoprotein subunit: frdA (Pla8534_34640); succinate dehydrogenase iron-sulfur subunit: frdB_1 (Pla8534_18610), frdB_2 (Pla8534_34650); succinate dehydrogenase cytochrome b subunit: sdhC (Pla8534_34630).
7) Fumarate <=> (S)-Malate. (S)-Malate <=> Fumarate + H2O (R01082, EC 4.2.1.2). Catalysed by fumarate hydratase, class II: fumC (Pla8534_61410).
8) (S)-Malate <=> Oxaloacetate. (S)-Malate + NAD+ <=> Oxaloacetate + NADH + H+ (R00342, EC 1.1.1.37). Catalysed by malate dehydrogenase: mdh (Pla8534_31190).

[Reaction sequence 4]
1) Sulfate <=> Adenylyl sulfate. ATP + Sulfate <=> Diphosphate + Adenylyl sulfate (R00529, EC 2.7.7.4). Catalysed by bifunctional enzyme CysN/CysC: cysNC_1 (Pla8534_01130), cysNC_2 (Pla8534_19580); sulfate adenylyltransferase subunit 2: cysD_1 (Pla8534_01140), cysD_2 (Pla8534_19570).
2) Adenylyl sulfate <=> 3'-Phosphoadenylyl sulfate. ATP + Adenylyl sulfate <=> ADP + 3'-Phosphoadenylyl sulfate (R00509, EC 2.7.1.25). Catalysed by adenylylsulfate kinase: cysC (Pla8534_41640); bifunctional enzyme CysN/CysC: cysNC_1, cysNC_2.
3) 3'-Phosphoadenylyl sulfate <=> Sulfite. Thioredoxin + 3'-Phosphoadenylyl sulfate <=> Thioredoxin disulfide + Sulfite + Adenosine 3',5'-bisphosphate (R02021, EC 1.8.4.8). Catalysed by phosphoadenosine phosphosulfate reductase: cysH (Pla8534_35410).
4) Sulfite <=> Hydrogen sulfide. Hydrogen sulfide + 6 Oxidized ferredoxin + 3 H2O <=> Sulfite + 6 Reduced ferredoxin + 6 H+ (R00859, EC 1.8.7.1). Catalysed by sulfite reductase (ferredoxin): sir_1 (Pla8534_33360), sir_2 (Pla8534_49980).

[Reaction sequence 5]
1) Acetyl-CoA <=> Acetyl phosphate. Acetyl-CoA + Orthophosphate <=> CoA + Acetyl phosphate (R00230, EC 2.3.1.8). Catalysed by putative phosphotransacetylase: pduL (Pla8534_08970).
2) Acetyl phosphate <=> Acetate. ATP + Acetate <=> ADP + Acetyl phosphate (R00315, EC 2.7.2.1). Catalysed by acetate kinase: ackA (Pla8534_09000), pduW (Pla8534_68510).

[Reaction sequence 6 (genes listed for only part of it)]
1) Acetyl-CoA <=> Pyruvate. 2 Reduced ferredoxin + Acetyl-CoA + CO2 + 2 H+ <=> 2 Oxidized ferredoxin + Pyruvate + CoA (R01196, EC 1.2.7.1, 1.2.7.11). Catalysed by 2-oxoglutarate/2-oxoacid ferredoxin oxidoreductase subunit alpha: korA (Pla8534_60610); 2-oxoglutarate/2-oxoacid ferredoxin oxidoreductase subunit beta: korB (Pla8534_60620); pyruvate-ferredoxin/flavodoxin oxidoreductase: nifJ (Pla8534_67870). Alternatively: Pyruvate + CoA + Oxidized flavodoxin <=> Acetyl-CoA + CO2 + Reduced flavodoxin (R10866, EC 1.2.8.1). Catalysed by pyruvate-ferredoxin/flavodoxin oxidoreductase: nifJ.
2) Pyruvate <=> Phosphoenolpyruvate. ATP + Pyruvate + Orthophosphate <=> AMP + Phosphoenolpyruvate + Diphosphate (R00206, EC 2.7.9.1). Catalysed by pyruvate, orthophosphate dikinase: ppdK (Pla8534_23590).
3) Phosphoenolpyruvate <=> Oxaloacetate. Orthophosphate + Oxaloacetate <=> H2O + Phosphoenolpyruvate + CO2 (R00345, EC 4.1.1.31). Catalysed by phosphoenolpyruvate carboxylase: ppc (Pla8534_02650).
* Alternative to steps 2-3: Pyruvate <=> Oxaloacetate. ATP + Pyruvate + HCO3- <=> ADP + Orthophosphate + Oxaloacetate (R00344, EC 6.4.1.1). Catalysed by pyruvate carboxylase subunit B: cfiA (Pla8534_41110).
4) Oxaloacetate <=> (S)-Malate. Reaction R00342 (mdh), as in step 8 of reaction sequence 3.
5) (S)-Malate <=> Fumarate. Reaction R01082 (fumC), as in step 7 of reaction sequence 3.
6) Fumarate <=> Succinate. Reaction R02164 (frdA, frdB_1, frdB_2, sdhC), as in step 6 of reaction sequence 3.
7) Succinate <=> Succinyl-CoA. ATP + Succinate + CoA <=> ADP + Orthophosphate + Succinyl-CoA (R00405, EC 6.2.1.5). Catalysed by succinyl-CoA synthetase alpha subunit: sucD_2 (Pla8534_36820); succinyl-CoA synthetase beta subunit: sucC (Pla8534_36810).
8) Succinyl-CoA <=> 2-Oxoglutarate. 2 Reduced ferredoxin + Succinyl-CoA + CO2 + 2 H+ <=> 2 Oxidized ferredoxin + 2-Oxoglutarate + CoA (R01197, EC 1.2.7.11, 1.2.7.3). Catalysed by 2-oxoglutarate/2-oxoacid ferredoxin oxidoreductase subunit alpha: korA; 2-oxoglutarate/2-oxoacid ferredoxin oxidoreductase subunit beta: korB.
9) 2-Oxoglutarate <=> Isocitrate. Reaction R00267. No gene is listed for this step.
10) Isocitrate <=> cis-Aconitate. Isocitrate <=> cis-Aconitate + H2O (R01900, EC 4.2.1.3). Catalysed by aconitate hydratase A / 2-methylisocitrate dehydratase: acn.
11) cis-Aconitate <=> Citrate. Citrate <=> cis-Aconitate + H2O (R01325, EC 4.2.1.3). Catalysed by aconitate hydratase A / 2-methylisocitrate dehydratase: acn.
12) Citrate <=> (3S)-Citryl-CoA. Reaction R01322. No gene is listed for this step.
13) (3S)-Citryl-CoA <=> Oxaloacetate + Acetyl-CoA. Reaction R00354. No gene is listed for this step.

[Reaction sequence 7 (genes listed for only part of it)]
1) CO2 + D-Ribulose 1,5-bisphosphate <=> 3-Phospho-D-glycerate. Reaction R00024. No gene is listed for this step.
2) 3-Phospho-D-glycerate <=> 3-Phospho-D-glyceroyl phosphate. ATP + 3-Phospho-D-glycerate <=> ADP + 3-Phospho-D-glyceroyl phosphate (R01512, EC 2.7.2.3). Catalysed by phosphoglycerate kinase: pgk (Pla8534_32650).
3) 3-Phospho-D-glyceroyl phosphate <=> D-Glyceraldehyde 3-phosphate. D-Glyceraldehyde 3-phosphate + Orthophosphate + NAD+ <=> 3-Phospho-D-glyceroyl phosphate + NADH + H+ (R01061, EC 1.2.1.12). Catalysed by glyceraldehyde 3-phosphate dehydrogenase (phosphorylating): gapA (Pla8534_07170).
4) D-Glyceraldehyde 3-phosphate <=> Glycerone phosphate (R01015, EC 5.3.1.1). Catalysed by triosephosphate isomerase (TIM): Pla8534_20260.
5) D-Glyceraldehyde 3-phosphate + Glycerone phosphate <=> D-Fructose 1,6-bisphosphate. D-Fructose 1,6-bisphosphate <=> Glycerone phosphate + D-Glyceraldehyde 3-phosphate (R01068, EC 4.1.2.13). Catalysed by fructose-bisphosphate aldolase, class I: Pla8534_68480; fructose-bisphosphate aldolase, class II: fbaA (Pla8534_59820).
6) D-Fructose 1,6-bisphosphate <=> D-Fructose 6-phosphate. D-Fructose 1,6-bisphosphate + H2O <=> D-Fructose 6-phosphate + Orthophosphate (R00762, EC 3.1.3.11). Catalysed by fructose-1,6-bisphosphatase I: fbp (Pla8534_52860).
7) D-Fructose 6-phosphate + D-Glyceraldehyde 3-phosphate <=> D-Erythrose 4-phosphate + D-Xylulose 5-phosphate. Reaction R01067 (tkt, dxs_2, fas2), as in step 8 of reaction sequence 1.
8) D-Erythrose 4-phosphate + Glycerone phosphate <=> Sedoheptulose 1,7-bisphosphate. Sedoheptulose 1,7-bisphosphate <=> Glycerone phosphate + D-Erythrose 4-phosphate (R01829, EC 4.1.2.13). Catalysed by fructose-bisphosphate aldolase, class I: Pla8534_68480; fructose-bisphosphate aldolase, class II: fbaA.
9) From the product of step 7: D-Erythrose 4-phosphate + D-Fructose 6-phosphate <=> Sedoheptulose 7-phosphate + D-Glyceraldehyde 3-phosphate. Reaction R08575 (tal), as in step 7 of reaction sequence 1.
10) From the product of step 8: Sedoheptulose 1,7-bisphosphate <=> Sedoheptulose 7-phosphate. Reaction R01845. No gene is listed for this step.
11) Sedoheptulose 7-phosphate + D-Glyceraldehyde 3-phosphate <=> D-Ribose 5-phosphate + D-Xylulose 5-phosphate. Reaction R01641 (tkt, dxs_2, fas2), as in step 6 of reaction sequence 1.
12) D-Ribose 5-phosphate <=> D-Ribulose 5-phosphate. Reaction R01056 (rpiA), as in step 5 of reaction sequence 1.
13) From the product of step 11: D-Xylulose 5-phosphate <=> D-Ribulose 5-phosphate. Reaction R01529 (rpe), as in step 4 of reaction sequence 1.
14) D-Ribulose 5-phosphate <=> D-Ribulose 1,5-bisphosphate. Reaction R01523. No gene is listed for this step.

[Reaction sequence 8 (genes listed for only part of it)]
1) Glycine <=> L-Serine. 5,10-Methylenetetrahydrofolate + Glycine + H2O <=> Tetrahydrofolate + L-Serine (R00945, EC 2.1.2.1). Catalysed by glycine hydroxymethyltransferase: glyA (Pla8534_47970).
2) L-Serine <=> Hydroxypyruvate. L-Serine + Glyoxylate <=> Hydroxypyruvate + Glycine (R00588, EC 2.6.1.45). Catalysed by alanine-glyoxylate transaminase / serine-glyoxylate transaminase / serine-pyruvate transaminase: pucG (Pla8534_60110).
3) Hydroxypyruvate <=> D-Glycerate. D-Glycerate + NAD+ <=> Hydroxypyruvate + NADH + H+ (R01388, EC 1.1.1.26). Catalysed by glyoxylate reductase: ghrB_1 (Pla8534_31530), ghrB_2 (Pla8534_42580).
4) D-Glycerate <=> 2-Phospho-D-glycerate. D-Glycerate + ATP <=> 2-Phospho-D-glycerate + ADP (R08572, EC 2.7.1.165). Catalysed by glycerate 2-kinase: ttuD (Pla8534_60850).
5) 2-Phospho-D-glycerate <=> Phosphoenolpyruvate. 2-Phospho-D-glycerate <=> Phosphoenolpyruvate + H2O (R00658, EC 4.2.1.11). Catalysed by enolase 1/2/3: eno (Pla8534_41190).
6) Phosphoenolpyruvate <=> Oxaloacetate. Reaction R00345 (ppc), as in step 3 of reaction sequence 6.
7) Oxaloacetate <=> (S)-Malate. Reaction R00342 (mdh), as in step 8 of reaction sequence 3.
8) (S)-Malate <=> L-Malyl-CoA. Reaction R01256. No gene is listed for this step.
9) L-Malyl-CoA <=> Glyoxylate. Reaction R00473. No gene is listed for this step.
10) Glyoxylate <=> Glycine. Reaction R00588 (pucG), as in step 2 of reaction sequence 8.

[Reaction sequence 9 (genes listed for only part of it)]
1) D-Gluconic acid <=> 2-Dehydro-3-deoxy-D-gluconate. Reaction R01538. No gene is listed for this step.
2) 2-Dehydro-3-deoxy-D-gluconate <=> 2-Dehydro-3-deoxy-6-phospho-D-gluconate. ATP + 2-Dehydro-3-deoxy-D-gluconate <=> ADP + 2-Dehydro-3-deoxy-6-phospho-D-gluconate (R01541, EC 2.7.1.45). Catalysed by 2-dehydro-3-deoxygluconokinase: kdgK (Pla8534_37560).
3) 2-Dehydro-3-deoxy-6-phospho-D-gluconate <=> D-Glyceraldehyde 3-phosphate + Pyruvate (R05605, EC 4.1.2.14). Catalysed by 2-dehydro-3-deoxyphosphogluconate aldolase / (4S)-4-hydroxy-2-oxoglutarate aldolase: kdgA (Pla8534_35440).
4) D-Glyceraldehyde 3-phosphate <=> 3-Phospho-D-glyceroyl phosphate. Reaction R01061 (gapA), as in step 3 of reaction sequence 7.
5) 3-Phospho-D-glyceroyl phosphate <=> 3-Phospho-D-glycerate. Reaction R01512 (pgk), as in step 2 of reaction sequence 7.

[Further reactions]
* Acetyl-CoA <=> Malonyl-CoA. ATP + Acetyl-CoA + HCO3- <=> ADP + Orthophosphate + Malonyl-CoA (R00742, EC 6.4.1.2). Catalysed by acetyl-CoA carboxylase, biotin carboxylase subunit: accC (Pla8534_45990); acetyl-CoA carboxylase carboxyl transferase subunit alpha: accA (Pla8534_61920); acetyl-CoA carboxylase carboxyl transferase subunit beta: accD (Pla8534_41550); acetyl-CoA carboxylase biotin carboxyl carrier protein: accB (Pla8534_46000).
* 3-Hydroxypropionyl-CoA <=> Propenoyl-CoA. 3-Hydroxypropionyl-CoA <=> Propenoyl-CoA + H2O (R03045, EC 4.2.1.17). Catalysed by 3-hydroxyacyl-CoA dehydrogenase / enoyl-CoA hydratase / 3-hydroxybutyryl-CoA epimerase / enoyl-CoA isomerase: fadB (Pla8534_61580).
* Propenoyl-CoA <=> Propanoyl-CoA. Propanoyl-CoA + NADP+ <=> Propenoyl-CoA + NADPH + H+ (R00919, EC 1.3.1.-). Catalysed by acrylyl-CoA reductase (NADPH): acuI_1 (Pla8534_37000), acuI_2 (Pla8534_56640).
* Crotonoyl-CoA <=> (S)-3-Hydroxybutanoyl-CoA. (S)-3-Hydroxybutanoyl-CoA <=> Crotonoyl-CoA + H2O (R03026, EC 4.2.1.17). Catalysed by 3-hydroxyacyl-CoA dehydrogenase / enoyl-CoA hydratase / 3-hydroxybutyryl-CoA epimerase / enoyl-CoA isomerase: fadB.
* (S)-3-Hydroxybutanoyl-CoA <=> Acetoacetyl-CoA. (S)-3-Hydroxybutanoyl-CoA + NAD+ <=> Acetoacetyl-CoA + NADH + H+ (R01975, EC 1.1.1.35). Catalysed by 3-hydroxyacyl-CoA dehydrogenase / enoyl-CoA hydratase / 3-hydroxybutyryl-CoA epimerase / enoyl-CoA isomerase: fadB.
* Acetoacetyl-CoA <=> Acetyl-CoA. 2 Acetyl-CoA <=> CoA + Acetoacetyl-CoA (R00238, EC 2.3.1.16, 2.3.1.9). Catalysed by acetyl-CoA C-acetyltransferase: thlA (Pla8534_10010); acetyl-CoA acyltransferase: fadA (Pla8534_29150).
* Oxaloacetate + Acetyl-CoA <=> Citrate. Citrate + CoA <=> Acetyl-CoA + H2O + Oxaloacetate (R00351, EC 2.3.3.1, 2.3.3.5). Catalysed by citrate synthase: gltA2 (Pla8534_32730); 2-methylcitrate synthase: citZ.
* 2-Oxoglutarate <=> L-Glutamate. L-Glutamate + NADP+ + H2O <=> 2-Oxoglutarate + Ammonia + NADPH + H+ (R00248, EC 1.4.1.13, 1.4.1.3). Catalysed by glutamate dehydrogenase (NAD(P)+): gdhA (Pla8534_25030); glutamate synthase (NADPH) large chain: gltB_1 (Pla8534_44750); glutamate synthase (NADPH) small chain: gltB_2 (Pla8534_44760), gltD (Pla8534_67770).
* 5-Oxopentanoate <=> Glutarate. 5-Oxopentanoate + NAD+ + H2O <=> Glutarate + NADH + H+ (R02401, EC 1.2.1.20). Catalysed by succinate-semialdehyde dehydrogenase / glutarate-semialdehyde dehydrogenase: gabD_1 (Pla8534_09360).
* (S)-2-Hydroxyglutarate <=> 2-Oxoglutarate. (S)-2-Hydroxyglutarate + Quinone <=> 2-Oxoglutarate + Hydroquinone (R12217, EC 1.1.5.13). Catalysed by (S)-2-hydroxyglutarate dehydrogenase: lhgO (Pla8534_16960).
* L-2-Aminoadipate 6-semialdehyde <=> L-2-Aminoadipate (R13037). Catalysed by L-aminoadipate-semialdehyde dehydrogenase: gabD_2 (Pla8534_29160).
* trans-Cinnamate <=> cis-3-(3-Carboxyethenyl)-3,5-cyclohexadiene-1,2-diol. trans-Cinnamate + Oxygen + NADH + H+ <=> cis-3-(3-Carboxyethenyl)-3,5-cyclohexadiene-1,2-diol + NAD+ (R06783, EC 1.14.12.19). Catalysed by 3-phenylpropionate/trans-cinnamate dioxygenase ferredoxin component: hcaC (Pla8534_52990).
* Phenylacetic acid <=> Phenylacetyl-CoA. ATP + Phenylacetic acid + CoA <=> AMP + Diphosphate + Phenylacetyl-CoA (R02539, EC 6.2.1.30). Catalysed by phenylacetate-CoA ligase: paaK (Pla8534_31120).
* 5-Carboxy-2-pentenoyl-CoA <=> (3S)-3-Hydroxyadipyl-CoA. 5-Carboxy-2-pentenoyl-CoA + H2O <=> (3S)-3-Hydroxyadipyl-CoA (R06942, EC 4.2.1.17). Catalysed by 3-hydroxyacyl-CoA dehydrogenase / enoyl-CoA hydratase / 3-hydroxybutyryl-CoA epimerase / enoyl-CoA isomerase: fadB.
* (3S)-3-Hydroxyadipyl-CoA <=> 3-Oxoadipyl-CoA. (3S)-3-Hydroxyadipyl-CoA + NAD+ <=> 3-Oxoadipyl-CoA + NADH + H+ (R06941, EC 1.1.1.35). Catalysed by 3-hydroxyacyl-CoA dehydrogenase / enoyl-CoA hydratase / 3-hydroxybutyryl-CoA epimerase / enoyl-CoA isomerase: fadB.
* 3-Oxoadipyl-CoA <=> Succinyl-CoA. Succinyl-CoA + Acetyl-CoA <=> CoA + 3-Oxoadipyl-CoA (R00829, EC 2.3.1.16). Catalysed by acetyl-CoA acyltransferase: fadA.
* CO2 <=> Formylmethanofuran. Formylmethanofuran + 2 Oxidized ferredoxin + H2O <=> Methanofuran + 2 Reduced ferredoxin + CO2 + 2 H+ (R03015, EC 1.2.7.12). Catalysed by formylmethanofuran dehydrogenase subunit A: fhcA_1 (Pla8534_30090), fhcA_2 (Pla8534_57260); formylmethanofuran dehydrogenase subunit B: fhcB (Pla8534_56570); formylmethanofuran dehydrogenase subunit C: fhcC_1 (Pla8534_30080), fhcC_2 (Pla8534_50960); formylmethanofuran dehydrogenase subunit D: Pla8534_30120.
* Formylmethanofuran <=> 5-Formyl-5,6,7,8-tetrahydromethanopterin. Formylmethanofuran + 5,6,7,8-Tetrahydromethanopterin <=> Methanofuran + 5-Formyl-5,6,7,8-tetrahydromethanopterin (R03390, EC 2.3.1.101). Catalysed by formylmethanofuran--tetrahydromethanopterin N-formyltransferase: fhcD (Pla8534_21150).
* 5-Formyl-5,6,7,8-tetrahydromethanopterin <=> 5,10-Methenyltetrahydromethanopterin. 5,10-Methenyltetrahydromethanopterin + H2O <=> 5-Formyl-5,6,7,8-tetrahydromethanopterin + H+ (R03464, EC 3.5.4.27). Catalysed by methenyltetrahydromethanopterin cyclohydrolase: mch (Pla8534_46610).
* Acetate <=> Acetyl-CoA. ATP + Acetate + CoA <=> AMP + Diphosphate + Acetyl-CoA (R00235, EC 6.2.1.1). Catalysed by acetyl-CoA synthetase: acsA (Pla8534_20080).
* 10-Formyltetrahydrofolate <=> 5,10-Methenyltetrahydrofolate. 5,10-Methenyltetrahydrofolate + H2O <=> 10-Formyltetrahydrofolate + H+ (R01655, EC 3.5.4.9). Catalysed by methylenetetrahydrofolate dehydrogenase (NADP+) / methenyltetrahydrofolate cyclohydrolase: folD (Pla8534_11950).
* 5,10-Methenyltetrahydrofolate <=> 5,10-Methylenetetrahydrofolate. 5,10-Methylenetetrahydrofolate + NADP+ <=> 5,10-Methenyltetrahydrofolate + NADPH (R01220, EC 1.5.1.5). Catalysed by methylenetetrahydrofolate/methylenetetrahydromethanopterin dehydrogenase (NADP+): mtdA (Pla8534_42860); methylenetetrahydrofolate dehydrogenase (NADP+) / methenyltetrahydrofolate cyclohydrolase: folD.
* 5,10-Methylenetetrahydrofolate <=> 5-Methyltetrahydrofolate. 5-Methyltetrahydrofolate + NAD+ <=> 5,10-Methylenetetrahydrofolate + NADH + H+ (R07168, EC 1.5.1.54). Catalysed by methylenetetrahydrofolate reductase (NADH): metF (Pla8534_55980).
* Maleamate <=> Maleic acid. Maleic acid + Ammonia <=> Maleamate + H2O (R03540, EC 3.5.1.107). Catalysed by maleamate amidohydrolase: Pla8534_61450.
* (2R)-O-Phospho-3-sulfolactate <=> (2R)-3-Sulfolactate. (2R)-O-Phospho-3-sulfolactate + H2O <=> (2R)-3-Sulfolactate + Orthophosphate (R05789, EC 3.1.3.71). Catalysed by 2-phosphosulfolactate phosphatase: comB (Pla8534_42300).
* (2R)-3-Sulfolactate <=> 3-Sulfopyruvate. (2R)-3-Sulfolactate + NAD+ <=> 3-Sulfopyruvate + NADH + H+ (R07136, EC 1.1.1.337, 1.1.1.37). Catalysed by malate dehydrogenase: mdh; L-2-hydroxycarboxylate dehydrogenase (NAD+): yjmC (Pla8534_16970).
* D-Galactonate <=> 2-Dehydro-3-deoxy-D-galactonate. D-Galactonate <=> 2-Dehydro-3-deoxy-D-galactonate + H2O (R03033, EC 4.2.1.6). Catalysed by galactonate dehydratase: dgoD_2 (Pla8534_48960), dgoD_3 (Pla8534_53350).
* L-Xylulose 5-phosphate <=> L-Ribulose 5-phosphate. L-Ribulose 5-phosphate <=> L-Xylulose 5-phosphate (R03244, EC 5.1.3.22). Catalysed by L-ribulose-5-phosphate 3-epimerase: Pla8534_27780, ulaE (Pla8534_51840), Pla8534_57030.
* D-Galacturonate <=> D-Tagaturonate (R01983, EC 5.3.1.12). Catalysed by glucuronate isomerase: Pla8534_32630.
* 3-Oxopropanoate <=> Acetyl-CoA. 3-Oxopropanoate + CoA + NAD+ <=> Acetyl-CoA + CO2 + NADH + H+ (R00705, EC 1.2.1.18, 1.2.1.27). Catalysed by malonate-semialdehyde dehydrogenase (acetylating) / methylmalonate-semialdehyde dehydrogenase: iolA (Pla8534_41850).
* 3-Oxopropanoate <=> Acetyl-CoA. 3-Oxopropanoate + CoA + NADP+ <=> Acetyl-CoA + CO2 + NADPH + H+ (R00706, EC 1.2.1.18). Catalysed by malonate-semialdehyde dehydrogenase (acetylating) / methylmalonate-semialdehyde dehydrogenase: iolA.
* D-Fructose 6-phosphate <=> D-Fructose 1,6-bisphosphate. ATP + D-Fructose 6-phosphate <=> ADP + D-Fructose 1,6-bisphosphate (R00756, EC 2.7.1.11). Catalysed by 6-phosphofructokinase 1: pfkA_3 (Pla8534_67940); ATP-dependent phosphofructokinase / diphosphate-dependent phosphofructokinase: pfkA_1 (Pla8534_09290), pfkA1_1 (Pla8534_11360), pfkA_2 (Pla8534_11970), pfp (Pla8534_25780), pfkA1_2 (Pla8534_28360).
* Oxaloacetate <=> Phosphoenolpyruvate. ATP + Oxaloacetate <=> ADP + Phosphoenolpyruvate + CO2 (R00341, EC 4.1.1.49). Catalysed by phosphoenolpyruvate carboxykinase (ATP): pckA (Pla8534_47830).
* Hydroxylamine <=> Nitrite. Hydroxylamine + H2O + 4 Ferricytochrome c <=> Nitrite + 4 Ferrocytochrome c + 5 H+ (R10164, EC 1.7.2.6). Catalysed by hydroxylamine dehydrogenase: hao1 (Pla8534_10350).
* Nitric oxide <=> Nitrous oxide. 2 Nitric oxide + 2 Ferrocytochrome c + 2 H+ <=> Nitrous oxide + 2 Ferricytochrome c + H2O (R00294, EC 1.7.2.5). Catalysed by nitric oxide reductase subunit B: norB (Pla8534_18590).
* Acetaldehyde <=> Acetate. Acetaldehyde + NAD+ + H2O <=> Acetate + NADH + H+ (R00710, EC 1.2.1.3). Catalysed by aldehyde dehydrogenase (NAD+): betB (Pla8534_29270).
* Glycolate <=> Glyoxylate. Glycolate + Oxygen <=> Glyoxylate + Hydrogen peroxide (R00475, EC 1.1.3.15). Catalysed by glycolate dehydrogenase FAD-linked subunit: Pla8534_41900; glycolate dehydrogenase FAD-binding subunit: Pla8534_20800; glycolate dehydrogenase iron-sulfur subunit: lutA_2 (Pla8534_54740).
* Glycolate <=> Glyoxylate. Glycolate + Acceptor <=> Glyoxylate + Reduced acceptor (R00476, EC 1.1.99.14). Catalysed by glycolate dehydrogenase FAD-linked subunit: Pla8534_41900; glycolate dehydrogenase FAD-binding subunit: Pla8534_20800; glycolate dehydrogenase iron-sulfur subunit: lutA_2.
* Glycolate <=> Glyoxylate. Glycolate + NAD+ <=> Glyoxylate + NADH + H+ (R00717, EC 1.1.1.26). Catalysed by glyoxylate reductase: ghrB_1, ghrB_2.
* Pyruvate <=> Phosphoenolpyruvate. ATP + Pyruvate <=> ADP + Phosphoenolpyruvate (R00200, EC 2.7.1.40). Catalysed by pyruvate kinase: pyk (Pla8534_16240), ttuE (Pla8534_16250).

The pathway described above: Microbial metabolism in diverse environments - Lignipirellula cremea
KEGG pathway lcre01120
Class: Pathway map
